Path2Models BMID000000141805: Glycosaminoglycan degradation
Organism: Streptococcus agalactiae serotype V (strain ATCC BAA-611 / 2603 V/R)
1 reaction and 1 gene.
The model assigns no subsystems; reactions are grouped by the KEGG pathway of their KEGG reaction, so a group may be only a fragment of its pathway. Arrows are two-way because the pipeline did not curate directions.

reaction | equation | compartment | EC | gene rule | PMID
MNXR17580_i | H2O + MNXM9339 ⇌ D-glucopyranuronate + MNXM9322 | intracellular | 3.2.1.31 | SAG0698 | -